Tryptophan metabolism in Acinetobacter baumannii ABNIH15
Subsystem of AGORA2 Acinetobacter baumannii ABNIH15, a genome-scale metabolic model of Acinetobacter baumannii ABNIH15, version 2.01. It holds 11 reactions and 22 genes.

1. Acetyl Coenzyme A C-Acetyltransferase, EC 2.3.1.9
   2 Acetyl-CoA ⇌ Acetoacetyl-CoA + Coenzyme A  (cytosol)
   Genes: (ABNIH15_RS37745 or ABNIH15_RS37590 or ABNIH15_RS29375 or ABNIH15_RS21725 or ABNIH15_RS21680) or (ABNIH15_RS21680 or ABNIH15_RS29375 or ABNIH15_RS37590 or ABNIH15_RS37745 or ABNIH15_RS23755 or ABNIH15_RS23950 or ABNIH15_RS21725 or ABNIH15_RS24500)
   Rhea 21039; KEGG R00238; MetaNetX MNXR95194

2. anthranilate synthase, EC 4.1.3.27
   chorismate + L-glutamine → anthranilate + L-glutamate + proton + Pyruvate  (cytosol)
   Genes: 1094479.3.1142_1.peg or 1094479.3.2186_2.peg
   MetaNetX MNXR32743

3. anthranilate phosphoribosyltransferase, EC 2.4.2.18
   anthranilate + 5-Phospho-alpha-D-ribose 1-diphosphate → Diphosphate + N-(5-Phospho-D-ribosyl)anthranilate  (cytosol)
   Genes: 1094479.3.2189_5.peg
   MetaNetX MNXR68365

4. phosphoribosylanthranilate isomerase, EC 5.3.1.24
   N-(5-Phospho-D-ribosyl)anthranilate ⇌ 1-(2-Carboxyphenylamino)-1-deoxy-D-ribulose 5-phosphate  (cytosol)
   Genes: 1094479.3.401_6.peg or 1094479.3.402_6.peg
   MetaNetX MNXR4422

5. indole-3-glycerol-phosphate synthase, EC 4.1.1.48
   1-(2-Carboxyphenylamino)-1-deoxy-D-ribulose 5-phosphate + proton → C-(3-Indolyl)-glycerol 3-phosphate + Carbon dioxide + Water  (cytosol)
   Genes: 1094479.3.2190_9.peg
   MetaNetX MNXR3091

6. tryptophan synthase (indoleglycerol phosphate), EC 4.2.1.20
   C-(3-Indolyl)-glycerol 3-phosphate + L-serine → Glyceraldehyde 3-phosphate + Water + L-tryptophan  (cytosol)
   Genes: 1094479.3.394_10.peg or 1094479.3.400_11.peg
   MetaNetX MNXR7565

7. (1S,2R)-1-C-(indol-3-yl)glycerol 3-phosphate, EC 4.2.1.20
   C-(3-Indolyl)-glycerol 3-phosphate ⇌ Glyceraldehyde 3-phosphate + Indole  (cytosol)
   Genes: ABNIH15_RS21825 and ABNIH15_RS21800
   MetaNetX MNXR9546

8. tryptophan synthase (indole), EC 4.2.1.122, 4.2.1.20
   Indole + L-serine → Water + L-tryptophan  (cytosol)
   Genes: ABNIH15_RS21825 and ABNIH15_RS21800

9. anthranilate synthase 2, EC 4.1.3.27
   chorismate + Ammonium → anthranilate + Water + proton + Pyruvate  (cytosol)
   Genes: ABNIH15_RS30810 and ABNIH15_RS25575
   MetaNetX MNXR81688

10. N-Formyl-L-Kynurenine Amidohydrolase, EC 3.5.1.9
   N-formyl-L-kynurenine + Water → L-kynurenine + Formate + proton  (cytosol)
   Genes: ABNIH15_RS37675
   Rhea 13012; KEGG R01959; MetaNetX MNXR99596

11. 3-Hydroxy-L-Kynurenine Hydrolase, EC 3.7.1.3
   Water + 3-hydroxy-L-kynurenine → 3-hydroxyanthranilate + L-alanine  (cytosol)
   Genes: ABNIH15_RS37665
   Rhea 25146; KEGG R02668; MetaNetX MNXR100656